One subsystem of Generated by homology with MetaCyc database (JunGeng/Microbiota-D3), a genome-scale metabolic model of Phocaeicola dorei DSM 17855: 7 reactions and 9 genes.

1. 2,3-bisphosphoglycerate-independent phosphoglycerate mutase;2,3-bisphosphoglycerate-dependent phosphoglycerate mutase;cofactor-independent phosphoglycerate mutase, EC 5.4.2.12
   2-phospho-D-glycerate <=> 3-phospho-D-glycerate  (system)
   Genes: GKD17_RS03955 or gpmI

2. enolase;phosphoglycerate enolase;phosphopyruvate hydratase, EC 4.2.1.11
   2-phospho-D-glycerate <=> phosphoenolpyruvate + H2O  (system)
   Genes: eno or eno

3. pyruvate kinase, EC 2.7.1.40
   ADP + phosphoenolpyruvate + H+ => ATP + pyruvate  (system)
   Genes: pyk

4. transketolase;D-fructose 6-phosphate:D-glyceraldehyde-3-phosphate glycolaldehydetransferase, EC 2.2.1.1
   D-erythrose 4-phosphate + D-xylulose 5-phosphate <=> beta-D-fructofuranose 6-phosphate + D-glyceraldehyde 3-phosphate  (system)
   Genes: GKD17_RS18055 or GKD17_RS11155 or GKD17_RS04980

5. transketolase;sedoheptulose-7-phosphate:D-glyceraldehyde-3-phosphate glycoaldehyde transferase, EC 2.2.1.1
   Sedoheptulose7-phosphate + D-glyceraldehyde 3-phosphate <=> ribose-5-phosphate + D-xylulose 5-phosphate  (system)
   Genes: GKD17_RS18055 or GKD17_RS11155 or GKD17_RS04980

6. ribose-5-phosphate isomerase;ribose-5-phosphate isomerase A;ribose 5-phosphate isomerase, EC 5.3.1.6
   ribose-5-phosphate <=> D-ribulose 5-phosphate  (system)
   Genes: rpiB

7. ribulose-phosphate 3-epimerase;ribulose phosphate 3-epimerase;pentose-5-phosphate 3-epimerase, EC 5.1.3.1
   D-ribulose 5-phosphate <=> D-xylulose 5-phosphate  (system)
   Genes: rpe

Genes: GKD17_RS03955, gpmI, GKD17_RS18055, GKD17_RS11155, GKD17_RS04980, eno, rpe, rpiB, pyk

Subsystem: Rubisco shunt